aferrooxidans (SophiaSantos/DesignOptimizationMicrobialCommunities): Porphyrin and chlorophyll metabolism
Organism: an organism or community that the file does not name
10 reactions.
The model file names no subsystems; reactions are grouped by the subsystem or pathway that their identifiers have in BiGG, VMH, KEGG or MetaCyc, so a group may be only a fragment of its pathway.

reaction | equation | compartment | EC | gene rule | PMID
Oxygen + 4 Fe2+ + 4 H+ => 4 Fe3+ + 2 H2O | Oxygen + 4 Fe2+ + 4 H+ => 4 Fe3+ + 2 H2O | cytoplasmic | - | - | -
Cobyrinate + 2 L-Glutamine + 2 ATP + 2 H2O => Cob(II)yrinate a,c diamide + 2 L-Glutamate + 2 ADP + 2 Orthophosphate | 2 L-Glutamine + 2 ATP + Cobyrinate + 2 H2O => 2 ADP + 2 Orthophosphate + 2 L-Glutamate + Cob(II)yrinate a,c diamide | cytoplasmic | - | - | -
tRNA(Glu) + L-Glutamate + ATP => L-Glutamyl-tRNA(Glu) + Diphosphate + AMP | ATP + tRNA(Glu) + L-Glutamate => Diphosphate + L-Glutamyl-tRNA(Glu) + AMP | cytoplasmic | - | - | -
L-Glutamyl-tRNA(Glu) + NADPH + H+ => (S)-4-Amino-5-oxopentanoate + tRNA(Glu) + NADP+ | NADPH + L-Glutamyl-tRNA(Glu) + H+ => NADP+ + (S)-4-Amino-5-oxopentanoate + tRNA(Glu) | cytoplasmic | - | - | -
(S)-4-Amino-5-oxopentanoate => 5-Aminolevulinate | (S)-4-Amino-5-oxopentanoate => 5-Aminolevulinate | cytoplasmic | - | - | -
2 5-Aminolevulinate => Porphobilinogen + 2 H2O | 2 5-Aminolevulinate => 2 H2O + Porphobilinogen | cytoplasmic | - | - | -
4 Porphobilinogen + H2O => Hydroxymethylbilane + 4 Ammonia | H2O + 4 Porphobilinogen => 4 Ammonia + Hydroxymethylbilane | cytoplasmic | - | - | -
Hydroxymethylbilane => Uroporphyrinogen III + H2O | Hydroxymethylbilane => Uroporphyrinogen III + H2O | cytoplasmic | - | - | -
Uroporphyrinogen III => Coproporphyrinogen III + 4 CO2 | Uroporphyrinogen III => Coproporphyrinogen III + 4 CO2 | cytoplasmic | - | - | -
Coproporphyrinogen III + 3 Oxygen => Coproporphyrin III + 3 Hydrogen peroxide | 3 Oxygen + Coproporphyrinogen III => 3 Hydrogen peroxide + Coproporphyrin III | cytoplasmic | - | - | -